A KEGG organism pathway
Organism: Methylophilus medardicus (Prokaryotes > Bacteria > Betaproteobacteria > Methylophilus)
Derived from the reference map by orthology, which does not show that the pathway is active here.
Only part of this genome's gene assignments is listed here. (part 1 of 2)

## Reaction sequence 1
Step 1: Pyruvate <=> (S)-2-Acetolactate. (S)-2-Acetolactate + CO2 <=> 2 Pyruvate (R00226, EC 2.2.1.6). Catalysed by acetolactate synthase I/II/III large subunit: ilvB (FIU01_10470); acetolactate synthase I/III small subunit: ilvN (FIU01_10475).
Step 2: (S)-2-Acetolactate <=> 3-Hydroxy-3-methyl-2-oxobutanoic acid (R05071, EC 1.1.1.86). Catalysed by ketol-acid reductoisomerase: ilvC (FIU01_10480).
Step 3: 3-Hydroxy-3-methyl-2-oxobutanoic acid <=> (R)-2,3-Dihydroxy-3-methylbutanoate. (R)-2,3-Dihydroxy-3-methylbutanoate + NADP+ <=> 3-Hydroxy-3-methyl-2-oxobutanoic acid + NADPH + H+ (R04440, EC 1.1.1.86). Catalysed by ketol-acid reductoisomerase: ilvC.
  Alternative to steps 2-3: (S)-2-Acetolactate => (R)-2,3-Dihydroxy-3-methylbutanoate. (R)-2,3-Dihydroxy-3-methylbutanoate + NADP+ <=> (S)-2-Acetolactate + NADPH + H+ (R04439, EC 1.1.1.86). Catalysed by ketol-acid reductoisomerase: ilvC.
Step 4: (R)-2,3-Dihydroxy-3-methylbutanoate <=> 3-Methyl-2-oxobutanoic acid. (R)-2,3-Dihydroxy-3-methylbutanoate <=> 3-Methyl-2-oxobutanoic acid + H2O (R04441, EC 4.2.1.9). Catalysed by dihydroxy-acid dehydratase: ilvD (FIU01_01910).
Step 5: 3-Methyl-2-oxobutanoic acid <=> L-Valine. L-Valine + 2-Oxoglutarate <=> 3-Methyl-2-oxobutanoic acid + L-Glutamate (R01214, EC 2.6.1.42). Catalysed by branched-chain amino acid aminotransferase: FIU01_10100.
Step 6: New starting compound: 2-Oxobutanoate <=> (S)-2-Aceto-2-hydroxybutanoate. Pyruvate + 2-Oxobutanoate <=> (S)-2-Aceto-2-hydroxybutanoate + CO2 (R08648, EC 2.2.1.6). Catalysed by acetolactate synthase I/II/III large subunit: ilvB; acetolactate synthase I/III small subunit: ilvN.
Step 7: (S)-2-Aceto-2-hydroxybutanoate <=> (R)-3-Hydroxy-3-methyl-2-oxopentanoate (R05069, EC 1.1.1.86). Catalysed by ketol-acid reductoisomerase: ilvC.
Step 8: (R)-3-Hydroxy-3-methyl-2-oxopentanoate <=> (R)-2,3-Dihydroxy-3-methylpentanoate. (R)-2,3-Dihydroxy-3-methylpentanoate + NADP+ <=> (R)-3-Hydroxy-3-methyl-2-oxopentanoate + NADPH + H+ (R05068, EC 1.1.1.86). Catalysed by ketol-acid reductoisomerase: ilvC.
Step 9: (R)-2,3-Dihydroxy-3-methylpentanoate <=> (S)-3-Methyl-2-oxopentanoic acid. (R)-2,3-Dihydroxy-3-methylpentanoate <=> (S)-3-Methyl-2-oxopentanoic acid + H2O (R05070, EC 4.2.1.9). Catalysed by dihydroxy-acid dehydratase: ilvD.
Step 10: (S)-3-Methyl-2-oxopentanoic acid <=> L-Isoleucine. L-Isoleucine + 2-Oxoglutarate <=> (S)-3-Methyl-2-oxopentanoic acid + L-Glutamate (R02199, EC 2.6.1.42). Catalysed by branched-chain amino acid aminotransferase: FIU01_10100.

## Reaction sequence 2 (genes listed for only part of it)
Step 1: Phosphoenolpyruvate + D-Erythrose 4-phosphate <=> 2-Dehydro-3-deoxy-D-arabino-heptonate 7-phosphate. Phosphoenolpyruvate + D-Erythrose 4-phosphate + H2O <=> 2-Dehydro-3-deoxy-D-arabino-heptonate 7-phosphate + Orthophosphate (R01826, EC 2.5.1.54). Catalysed by 3-deoxy-7-phosphoheptulonate synthase: FIU01_06640.
Step 2: 2-Dehydro-3-deoxy-D-arabino-heptonate 7-phosphate <=> 3-Dehydroquinate. 2-Dehydro-3-deoxy-D-arabino-heptonate 7-phosphate <=> 3-Dehydroquinate + Orthophosphate (R03083, EC 4.2.3.4). Catalysed by 3-dehydroquinate synthase: aroB (FIU01_00575).
Step 3: 3-Dehydroquinate <=> 3-Dehydroshikimate. 3-Dehydroquinate <=> 3-Dehydroshikimate + H2O (R03084, EC 4.2.1.10). Catalysed by 3-dehydroquinate dehydratase II: aroQ (FIU01_11975).
Step 4: 3-Dehydroshikimate <=> Shikimate. Shikimate + NADP+ <=> 3-Dehydroshikimate + NADPH + H+ (R02413, EC 1.1.1.25). Catalysed by shikimate dehydrogenase: aroE (FIU01_11875).
Step 5: Shikimate <=> Shikimate 3-phosphate. Reaction R02412.
Step 6: Shikimate 3-phosphate <=> 5-O-(1-Carboxyvinyl)-3-phosphoshikimate. Phosphoenolpyruvate + Shikimate 3-phosphate <=> Orthophosphate + 5-O-(1-Carboxyvinyl)-3-phosphoshikimate (R03460, EC 2.5.1.19). Catalysed by 3-phosphoshikimate 1-carboxyvinyltransferase: aroA (FIU01_06330).
Step 7: 5-O-(1-Carboxyvinyl)-3-phosphoshikimate <=> Chorismate. 5-O-(1-Carboxyvinyl)-3-phosphoshikimate <=> Chorismate + Orthophosphate (R01714, EC 4.2.3.5). Catalysed by chorismate synthase: aroC (FIU01_02200).

## Reaction sequence 3 (genes listed for only part of it)
Step 1: L-Glutamate <=> L-Glutamyl-tRNA(Glu). tRNA(Glu) + L-Glutamate + ATP <=> L-Glutamyl-tRNA(Glu) + Diphosphate + AMP (R05578, EC 6.1.1.17). Catalysed by glutamyl-tRNA synthetase: gltX (FIU01_05535).
Step 2: L-Glutamyl-tRNA(Glu) <=> (S)-4-Amino-5-oxopentanoate. Reaction R04109.
Step 3: (S)-4-Amino-5-oxopentanoate <=> 5-Aminolevulinate. 5-Aminolevulinate <=> (S)-4-Amino-5-oxopentanoate (R02272, EC 5.4.3.8). Catalysed by glutamate-1-semialdehyde 2,1-aminomutase: hemL (FIU01_11580).
Step 4: 5-Aminolevulinate <=> Porphobilinogen. 2 5-Aminolevulinate <=> Porphobilinogen + 2 H2O (R00036, EC 4.2.1.24). Catalysed by porphobilinogen synthase: hemB (FIU01_12005).
Step 5: Porphobilinogen <=> Hydroxymethylbilane. 4 Porphobilinogen + H2O <=> Hydroxymethylbilane + 4 Ammonia (R00084, EC 2.5.1.61). Catalysed by hydroxymethylbilane synthase: hemC (FIU01_00195).
Step 6: Hydroxymethylbilane <=> Uroporphyrinogen III. Reaction R03165.
Step 7: Uroporphyrinogen III <=> Coproporphyrinogen III. Reaction R03197.
Step 8: Coproporphyrinogen III <=> Protoporphyrinogen IX. Coproporphyrinogen III + Oxygen <=> Protoporphyrinogen IX + 2 CO2 + 2 H2O (R03220, EC 1.3.3.3). Catalysed by coproporphyrinogen III oxidase: hemF (FIU01_01935). Alternatively: Coproporphyrinogen III + 2 S-Adenosyl-L-methionine <=> Protoporphyrinogen IX + 2 CO2 + 2 L-Methionine + 2 5'-Deoxyadenosine (R06895, EC 1.3.98.3). Catalysed by oxygen-independent coproporphyrinogen III oxidase: hemN (FIU01_04930).
Step 9: Protoporphyrinogen IX => Protoporphyrin. Reaction R03222 or R09489 or R12605.
Step 10: Protoporphyrin <=> Heme. Reaction R00310.

## Reaction sequence 4 (genes listed for only part of it)
Step 1: 5-Phospho-alpha-D-ribose 1-diphosphate <=> 1-(5-Phospho-D-ribosyl)-ATP. Reaction R01071.
Step 2: 1-(5-Phospho-D-ribosyl)-ATP <=> Phosphoribosyl-AMP. Reaction R04035.
Step 3: Phosphoribosyl-AMP <=> 5-(5-Phospho-D-ribosylaminoformimino)-1-(5-phosphoribosyl)-imidazole-4-carboxamide. Phosphoribosyl-AMP + H2O <=> 5-(5-Phospho-D-ribosylaminoformimino)-1-(5-phosphoribosyl)-imidazole-4-carboxamide (R04037, EC 3.5.4.19). Catalysed by phosphoribosyl-AMP cyclohydrolase: hisI (FIU01_01535).
Step 4: 5-(5-Phospho-D-ribosylaminoformimino)-1-(5-phosphoribosyl)-imidazole-4-carboxamide <=> N-(5'-Phospho-D-1'-ribulosylformimino)-5-amino-1-(5''-phospho-D-ribosyl)-4-imidazolecarboxamide. Reaction R04640.
Step 5: N-(5'-Phospho-D-1'-ribulosylformimino)-5-amino-1-(5''-phospho-D-ribosyl)-4-imidazolecarboxamide <=> D-erythro-1-(Imidazol-4-yl)glycerol 3-phosphate. N-(5'-Phospho-D-1'-ribulosylformimino)-5-amino-1-(5''-phospho-D-ribosyl)-4-imidazolecarboxamide + L-Glutamine <=> D-erythro-1-(Imidazol-4-yl)glycerol 3-phosphate + 1-(5'-Phosphoribosyl)-5-amino-4-imidazolecarboxamide + L-Glutamate (R04558, EC 4.3.2.10). Catalysed by imidazole glycerol-phosphate synthase subunit HisF: hisF (FIU01_01530); imidazole glycerol-phosphate synthase subunit HisH: hisH (FIU01_01520).
Step 6: D-erythro-1-(Imidazol-4-yl)glycerol 3-phosphate <=> 3-(Imidazol-4-yl)-2-oxopropyl phosphate. D-erythro-1-(Imidazol-4-yl)glycerol 3-phosphate <=> 3-(Imidazol-4-yl)-2-oxopropyl phosphate + H2O (R03457, EC 4.2.1.19). Catalysed by imidazoleglycerol-phosphate dehydratase: hisB (FIU01_01515).
Step 7: 3-(Imidazol-4-yl)-2-oxopropyl phosphate <=> L-Histidinol phosphate. Reaction R03243.
Step 8: L-Histidinol phosphate <=> L-Histidinol. Reaction R03013.
Step 9: L-Histidinol <=> L-Histidinal. L-Histidinol + NAD+ <=> L-Histidinal + NADH + H+ (R03012, EC 1.1.1.23). Catalysed by histidinol dehydrogenase: hisD (FIU01_01500).
Step 10: L-Histidinal <=> L-Histidine. L-Histidinal + H2O + NAD+ <=> L-Histidine + NADH + H+ (R01163, EC 1.1.1.23). Catalysed by histidinol dehydrogenase: hisD.

## Reaction sequence 5
Step 1: 3-Methyl-2-oxobutanoic acid + Acetyl-CoA <=> alpha-Isopropylmalate. alpha-Isopropylmalate + CoA <=> Acetyl-CoA + 3-Methyl-2-oxobutanoic acid + H2O (R01213, EC 2.3.3.13). Catalysed by 2-isopropylmalate synthase: FIU01_06765.
Step 2: alpha-Isopropylmalate <=> (2R,3S)-3-Isopropylmalate. alpha-Isopropylmalate <=> 2-Isopropylmaleate + H2O (R03968, EC 4.2.1.33). Catalysed by 3-isopropylmalate/(R)-2-methylmalate dehydratase large subunit: leuC (FIU01_06750); 3-isopropylmalate/(R)-2-methylmalate dehydratase small subunit: leuD (FIU01_06745). Then: (2R,3S)-3-Isopropylmalate <=> 2-Isopropylmaleate + H2O (R04001, EC 4.2.1.33). Catalysed by 3-isopropylmalate/(R)-2-methylmalate dehydratase large subunit: leuC; 3-isopropylmalate/(R)-2-methylmalate dehydratase small subunit: leuD.
Step 3: (2R,3S)-3-Isopropylmalate => 4-Methyl-2-oxopentanoate. (2R,3S)-3-Isopropylmalate + NAD+ <=> (2S)-2-Isopropyl-3-oxosuccinate + NADH + H+ (R04426, EC 1.1.1.85). Catalysed by 3-isopropylmalate dehydrogenase: leuB (FIU01_06740). Then: 4-Methyl-2-oxopentanoate + CO2 <=> (2S)-2-Isopropyl-3-oxosuccinate (R01652). Non-enzymatic.

## Reaction sequence 6
Step 1: D-Glucose 1-phosphate <=> dTDP-glucose. dTTP + D-Glucose 1-phosphate <=> Diphosphate + dTDP-glucose (R02328, EC 2.7.7.24). Catalysed by glucose-1-phosphate thymidylyltransferase: rfbA (FIU01_06045).
Step 2: dTDP-glucose <=> dTDP-4-oxo-6-deoxy-D-glucose. dTDP-glucose <=> dTDP-4-oxo-6-deoxy-D-glucose + H2O (R06513, EC 4.2.1.46). Catalysed by dTDP-glucose 4,6-dehydratase: rfbB (FIU01_06040).
Step 3: dTDP-4-oxo-6-deoxy-D-glucose <=> dTDP-4-dehydro-beta-L-rhamnose (R06514, EC 5.1.3.13). Catalysed by dTDP-4-dehydrorhamnose 3,5-epimerase: rfbC (FIU01_06050).
Step 4: dTDP-4-dehydro-beta-L-rhamnose <=> dTDP-L-rhamnose. dTDP-L-rhamnose + NADP+ <=> dTDP-4-dehydro-beta-L-rhamnose + NADPH + H+ (R02777, EC 1.1.1.133). Catalysed by dTDP-4-dehydrorhamnose reductase: rfbD (FIU01_06055).

## Reaction sequence 7
Step 1: L-Serine <=> O-Acetyl-L-serine. L-Serine + Acetyl-CoA <=> O-Acetyl-L-serine + CoA (R00586, EC 2.3.1.30). Catalysed by serine O-acetyltransferase: cysE (FIU01_07630).
Step 2: O-Acetyl-L-serine + Hydrogen sulfide <=> L-Cysteine. O-Acetyl-L-serine + Hydrogen sulfide <=> L-Cysteine + Acetate (R00897, EC 2.5.1.47). Catalysed by cysteine synthase: cysK (FIU01_07770).

## Reaction sequence 8 (genes listed for only part of it)
Step 1: L-Glutamyl-tRNA(Glu) <=> (S)-4-Amino-5-oxopentanoate. Reaction R04109.
Step 2: (S)-4-Amino-5-oxopentanoate <=> 5-Aminolevulinate. Reaction R02272 (hemL), as in step 3 of reaction sequence 3.
Step 3: 5-Aminolevulinate <=> Porphobilinogen. Reaction R00036 (hemB), as in step 4 of reaction sequence 3.
Step 4: Porphobilinogen <=> Hydroxymethylbilane. Reaction R00084 (hemC), as in step 5 of reaction sequence 3.
Step 5: Hydroxymethylbilane <=> Uroporphyrinogen III. Reaction R03165.
Step 6: Uroporphyrinogen III <=> Precorrin 2. 2 S-Adenosyl-L-methionine + Uroporphyrinogen III <=> 2 S-Adenosyl-L-homocysteine + Precorrin 2 (R03194, EC 2.1.1.107). Catalysed by uroporphyrin-III C-methyltransferase / precorrin-2 dehydrogenase / sirohydrochlorin ferrochelatase: cobA (FIU01_09560); uroporphyrin-III C-methyltransferase: cobA (FIU01_08530).
Step 7: Precorrin 2 <=> Sirohydrochlorin. Precorrin 2 + NAD+ <=> Sirohydrochlorin + NADH + H+ (R03947, EC 1.3.1.76). Catalysed by uroporphyrin-III C-methyltransferase / precorrin-2 dehydrogenase / sirohydrochlorin ferrochelatase: cobA.
Step 8: Sirohydrochlorin <=> Siroheme. Siroheme + 2 H+ <=> Fe2+ + Sirohydrochlorin (R02864, EC 4.99.1.4). Catalysed by uroporphyrin-III C-methyltransferase / precorrin-2 dehydrogenase / sirohydrochlorin ferrochelatase: cobA.

## Reaction sequence 9 (genes listed for only part of it)
Step 1: L-Aspartate <=> 4-Phospho-L-aspartate. Reaction R00480.
Step 2: 4-Phospho-L-aspartate <=> L-Aspartate 4-semialdehyde. L-Aspartate 4-semialdehyde + Orthophosphate + NADP+ <=> 4-Phospho-L-aspartate + NADPH + H+ (R02291, EC 1.2.1.11). Catalysed by aspartate-semialdehyde dehydrogenase: asd (FIU01_06720).
Step 3: L-Aspartate 4-semialdehyde <=> (2S,4S)-4-Hydroxy-2,3,4,5-tetrahydrodipicolinate. Reaction R10147.
Step 4: (2S,4S)-4-Hydroxy-2,3,4,5-tetrahydrodipicolinate <=> 2,3,4,5-Tetrahydrodipicolinate. 2,3,4,5-Tetrahydrodipicolinate + NAD+ + H2O <=> (2S,4S)-4-Hydroxy-2,3,4,5-tetrahydrodipicolinate + NADH + H+ (R04198, EC 1.17.1.8). Catalysed by 4-hydroxy-tetrahydrodipicolinate reductase: dapB (FIU01_08170). Alternatively: 2,3,4,5-Tetrahydrodipicolinate + NADP+ + H2O <=> (2S,4S)-4-Hydroxy-2,3,4,5-tetrahydrodipicolinate + NADPH + H+ (R04199, EC 1.17.1.8). Catalysed by 4-hydroxy-tetrahydrodipicolinate reductase: dapB.
Step 5: 2,3,4,5-Tetrahydrodipicolinate <=> LL-2,6-Diaminoheptanedioate. Reaction R07613.
Step 6: LL-2,6-Diaminoheptanedioate <=> meso-2,6-Diaminoheptanedioate (R02735, EC 5.1.1.7). Catalysed by diaminopimelate epimerase: dapF (FIU01_01375).
Step 7: meso-2,6-Diaminoheptanedioate <=> L-Lysine. meso-2,6-Diaminoheptanedioate <=> L-Lysine + CO2 (R00451, EC 4.1.1.20). Catalysed by diaminopimelate decarboxylase: lysA (FIU01_00445).

## Reaction sequence 10 (genes listed for only part of it)
Step 1: D-Glyceraldehyde 3-phosphate + Pyruvate <=> 1-Deoxy-D-xylulose 5-phosphate. Pyruvate + D-Glyceraldehyde 3-phosphate <=> 1-Deoxy-D-xylulose 5-phosphate + CO2 (R05636, EC 2.2.1.7). Catalysed by 1-deoxy-D-xylulose-5-phosphate synthase: FIU01_02215.
Step 2: 1-Deoxy-D-xylulose 5-phosphate <=> 2-C-Methyl-D-erythritol 4-phosphate. Reaction R05688.
Step 3: 2-C-Methyl-D-erythritol 4-phosphate <=> 4-(Cytidine 5'-diphospho)-2-C-methyl-D-erythritol. Reaction R05633.
Step 4: 4-(Cytidine 5'-diphospho)-2-C-methyl-D-erythritol <=> 2-Phospho-4-(cytidine 5'-diphospho)-2-C-methyl-D-erythritol. 4-(Cytidine 5'-diphospho)-2-C-methyl-D-erythritol + ATP <=> 2-Phospho-4-(cytidine 5'-diphospho)-2-C-methyl-D-erythritol + ADP (R05634, EC 2.7.1.148). Catalysed by 4-diphosphocytidyl-2-C-methyl-D-erythritol kinase: ispE (FIU01_03130).
Step 5: 2-Phospho-4-(cytidine 5'-diphospho)-2-C-methyl-D-erythritol <=> 2-C-Methyl-D-erythritol 2,4-cyclodiphosphate. Reaction R05637.
Step 6: 2-C-Methyl-D-erythritol 2,4-cyclodiphosphate <=> 1-Hydroxy-2-methyl-2-butenyl 4-diphosphate. 2-C-Methyl-D-erythritol 2,4-cyclodiphosphate + 2 Reduced ferredoxin <=> 1-Hydroxy-2-methyl-2-butenyl 4-diphosphate + H2O + 2 Oxidized ferredoxin (R08689, EC 1.17.7.1). Catalysed by (E)-4-hydroxy-3-methylbut-2-enyl-diphosphate synthase: ispG (FIU01_05390). Alternatively: 1-Hydroxy-2-methyl-2-butenyl 4-diphosphate + H2O + Oxidized flavodoxin <=> 2-C-Methyl-D-erythritol 2,4-cyclodiphosphate + Reduced flavodoxin (R10859, EC 1.17.7.3). Catalysed by (E)-4-hydroxy-3-methylbut-2-enyl-diphosphate synthase: ispG.
Step 7: 1-Hydroxy-2-methyl-2-butenyl 4-diphosphate <=> Isopentenyl diphosphate. 1-Hydroxy-2-methyl-2-butenyl 4-diphosphate + 2 Reduced ferredoxin + 2 H+ <=> Isopentenyl diphosphate + 2 Oxidized ferredoxin + H2O (R05884, EC 1.17.7.4). Catalysed by 4-hydroxy-3-methylbut-2-en-1-yl diphosphate reductase: ispH (FIU01_00435).
Step 8: Isopentenyl diphosphate <=> Dimethylallyl diphosphate. Reaction R01123.

## Reaction sequence 11 (genes listed for only part of it)
Step 1: L-Valine <=> 3-Methyl-2-oxobutanoic acid. Reaction R01214 (FIU01_10100), as in step 5 of reaction sequence 1.
Step 2: 3-Methyl-2-oxobutanoic acid <=> 2-Dehydropantoate. 5,10-Methylenetetrahydrofolate + 3-Methyl-2-oxobutanoic acid + H2O <=> Tetrahydrofolate + 2-Dehydropantoate (R01226, EC 2.1.2.11). Catalysed by 3-methyl-2-oxobutanoate hydroxymethyltransferase: panB (FIU01_10065).
Step 3: 2-Dehydropantoate <=> (R)-Pantoate. Reaction R02472.
Step 4: New starting compound: L-Aspartate <=> beta-Alanine. L-Aspartate <=> beta-Alanine + CO2 (R00489, EC 4.1.1.11). Catalysed by aspartate 1-decarboxylase: FIU01_03680.
Step 5: (R)-Pantoate + beta-Alanine <=> Pantothenate. Reaction R02473.

## Reaction sequence 12 (genes listed for only part of it)
Step 1: L-Aspartate <=> 4-Phospho-L-aspartate. Reaction R00480.
Step 2: 4-Phospho-L-aspartate <=> L-Aspartate 4-semialdehyde. Reaction R02291 (asd), as in step 2 of reaction sequence 9.
Step 3: L-Aspartate 4-semialdehyde <=> L-Homoserine. Reaction R01773 or R01775.
Step 4: L-Homoserine <=> O-Phospho-L-homoserine. ATP + L-Homoserine <=> ADP + O-Phospho-L-homoserine (R01771, EC 2.7.1.39). Catalysed by homoserine kinase type II: FIU01_02025.
Step 5: O-Phospho-L-homoserine <=> L-Threonine. O-Phospho-L-homoserine + H2O <=> L-Threonine + Orthophosphate (R01466, EC 4.2.3.1). Catalysed by threonine synthase: FIU01_05275.

## Reaction sequence 13 (genes listed for only part of it)
Step 1: D-Glucose 1-phosphate <=> ADP-glucose. ATP + D-Glucose 1-phosphate <=> Diphosphate + ADP-glucose (R00948, EC 2.7.7.27). Catalysed by glucose-1-phosphate adenylyltransferase: glgC (FIU01_05670).
Step 2: ADP-glucose <=> Amylose. ADP-glucose + Amylose <=> ADP + Amylose (R02421, EC 2.4.1.21). Catalysed by starch synthase: glgA (FIU01_05320).
Step 3: Amylose <=> Starch (R02110, EC 2.4.1.18). Catalysed by 1,4-alpha-glucan branching enzyme: FIU01_00925, glgB (FIU01_05665).
Step 4: Starch <=> Maltodextrin. Reaction R11261.
Step 5: Maltodextrin <=> 1-alpha-D-[(1->4)-alpha-D-Glucosyl](n-1)-alpha-D-glucopyranoside. Reaction R01824.
Step 6: 1-alpha-D-[(1->4)-alpha-D-Glucosyl](n-1)-alpha-D-glucopyranoside <=> alpha,alpha-Trehalose. Reaction R11256.

## Reaction sequence 14 (genes listed for only part of it)
Step 1: Ammonia <=> L-Glutamine. Reaction R00253.
Step 2: L-Glutamine <=> Carbamoyl phosphate. 2 ATP + L-Glutamine + HCO3- + H2O <=> 2 ADP + Orthophosphate + L-Glutamate + Carbamoyl phosphate (R00575, EC 6.3.5.5). Catalysed by carbamoyl-phosphate synthase large subunit: carB (FIU01_08160); carbamoyl-phosphate synthase small subunit: carA (FIU01_08165).
Step 3: Carbamoyl phosphate <=> L-Citrulline. Carbamoyl phosphate + L-Ornithine <=> Orthophosphate + L-Citrulline (R01398, EC 2.1.3.3). Catalysed by ornithine carbamoyltransferase: argF (FIU01_06775).
Step 4: L-Citrulline <=> N-(L-Arginino)succinate. Reaction R01954.
Step 5: N-(L-Arginino)succinate <=> L-Arginine. N-(L-Arginino)succinate <=> Fumarate + L-Arginine (R01086, EC 4.3.2.1). Catalysed by argininosuccinate lyase: argH (FIU01_00175).
Step 6: L-Arginine <=> CO2 + Ammonia. Reaction R13308.

## Further reactions
  Geranylgeranyl diphosphate <=> Prephytoene diphosphate. 2 Geranylgeranyl diphosphate <=> Diphosphate + Prephytoene diphosphate (R02065, EC 2.5.1.32). Catalysed by 15-cis-phytoene synthase: hpnD (FIU01_04765).
  Prephytoene diphosphate <=> 15-cis-Phytoene. Prephytoene diphosphate <=> Diphosphate + 15-cis-Phytoene (R04218, EC 2.5.1.32). Catalysed by 15-cis-phytoene synthase: hpnD.
  2-Phosphoglycolate <=> Glycolate. 2-Phosphoglycolate + H2O <=> Glycolate + Orthophosphate (R01334, EC 3.1.3.18). Catalysed by phosphoglycolate phosphatase: FIU01_05510.
  Hydrogen peroxide <=> Oxygen. 2 Hydrogen peroxide <=> Oxygen + 2 H2O (R00009, EC 1.11.1.6). Catalysed by catalase: FIU01_00285.
  Glycine <=> Ammonia. Glycine + Tetrahydrofolate + NAD+ <=> 5,10-Methylenetetrahydrofolate + Ammonia + CO2 + NADH + H+ (R01221, EC 1.4.1.27). Catalysed by dihydrolipoyl dehydrogenase: lpdA (FIU01_08075).
  GTP <=> 2,5-Diamino-6-(5-phospho-D-ribosylamino)pyrimidin-4(3H)-one. GTP + 4 H2O <=> Formate + 2,5-Diamino-6-(5-phospho-D-ribosylamino)pyrimidin-4(3H)-one + 2 Orthophosphate (R00425, EC 3.5.4.25). Catalysed by GTP cyclohydrolase II: ribA (FIU01_07710); 3,4-dihydroxy 2-butanone 4-phosphate synthase / GTP cyclohydrolase II: ribB (FIU01_03915).

The pathway described above: Biosynthesis of secondary metabolites - Methylophilus medardicus
KEGG pathway mmec01110
Class: Pathway map
